ME_matrix_GlcAer_WT (opencobra/cobratoolbox): Reactions with no subsystem (part 448 of 494)
Organism: an organism or community that the file does not name
61636 reactions.

- 7 RF1_mono + 7 RF3_mono.GDP + 7 Rrf_mono + rib_70_elo2_b2707_7_cplx <-> tl_term_b2707_7_rib_cplx. tl_term_b2707_7_rib1, no gene assigned.
- 7 GTP C10H12N5O14P3 + 14 H2O + tl_term_b2707_7_rib_cplx -> 7 EF-G.GDP + 7 EF-Tu.GDP + 7 RF1_mono_inact + 7 RF3_mono.GDP_inact + 7 Rrf_mono_inact + 7 b2707 [aa] + b2707_mRNA_2 + 7 GDP C10H12N5O11P2 + 7 glu1_tRNA + 21 H+ + 21 Phosphate + 7 rib_70. tl_term_b2707_7_rib2, no gene assigned.
- 18 RF1_mono + 18 RF3_mono.GDP + 18 Rrf_mono + rib_70_elo2_b2708_18_cplx <-> tl_term_b2708_18_rib_cplx. tl_term_b2708_18_rib1, no gene assigned.
- 18 GTP C10H12N5O14P3 + 36 H2O + tl_term_b2708_18_rib_cplx -> 18 EF-G.GDP + 18 EF-Tu.GDP + 18 RF1_mono_inact + 18 RF3_mono.GDP_inact + 18 Rrf_mono_inact + 18 b2708 [aa] + b2708_mRNA_2 + 18 GDP C10H12N5O11P2 + 54 H+ + 18 ile1_tRNA + 54 Phosphate + 18 rib_70. tl_term_b2708_18_rib2, no gene assigned.
- b2708_mRNA_2 -> b2708_mRNA_1 + b2708_min_slack + b2708_max_slack. b2708_CONV2, no gene assigned.
- 18 RF2_mono + 18 RF3_mono.GDP + 18 Rrf_mono + rib_70_elo2_b2708_18_cplx <-> tl_term_b2708_18_rib_cplx2. tl_term_b2708_18_rib_RF2_1, no gene assigned.
- 18 GTP C10H12N5O14P3 + 36 H2O + tl_term_b2708_18_rib_cplx2 -> 18 EF-G.GDP + 18 EF-Tu.GDP + 18 RF2_mono_inact + 18 RF3_mono.GDP_inact + 18 Rrf_mono_inact + 18 b2708 [aa] + b2708_mRNA_2 + 18 GDP C10H12N5O11P2 + 54 H+ + 18 ile1_tRNA + 54 Phosphate + 18 rib_70. tl_term_b2708_18_rib_RF2_2, no gene assigned.
- RF1_mono + RF3_mono.GDP + Rrf_mono + rib_70_elo2_b2708_1_cplx <-> tl_term_b2708_1_rib_cplx. tl_term_b2708_1_rib1, no gene assigned.
- GTP C10H12N5O14P3 + 2 H2O + tl_term_b2708_1_rib_cplx -> EF-G.GDP + EF-Tu.GDP + RF1_mono_inact + RF3_mono.GDP_inact + Rrf_mono_inact + b2708 [aa] + b2708_mRNA_2 + GDP C10H12N5O11P2 + 3 H+ + ile1_tRNA + 3 Phosphate + rib_70. tl_term_b2708_1_rib2, no gene assigned.
- RF2_mono + RF3_mono.GDP + Rrf_mono + rib_70_elo2_b2708_1_cplx <-> tl_term_b2708_1_rib_cplx2. tl_term_b2708_1_rib_RF2_1, no gene assigned.
- GTP C10H12N5O14P3 + 2 H2O + tl_term_b2708_1_rib_cplx2 -> EF-G.GDP + EF-Tu.GDP + RF2_mono_inact + RF3_mono.GDP_inact + Rrf_mono_inact + b2708 [aa] + b2708_mRNA_2 + GDP C10H12N5O11P2 + 3 H+ + ile1_tRNA + 3 Phosphate + rib_70. tl_term_b2708_1_rib_RF2_2, no gene assigned.
- 9 RF1_mono + 9 RF3_mono.GDP + 9 Rrf_mono + rib_70_elo2_b2708_9_cplx <-> tl_term_b2708_9_rib_cplx. tl_term_b2708_9_rib1, no gene assigned.
- 9 GTP C10H12N5O14P3 + 18 H2O + tl_term_b2708_9_rib_cplx -> 9 EF-G.GDP + 9 EF-Tu.GDP + 9 RF1_mono_inact + 9 RF3_mono.GDP_inact + 9 Rrf_mono_inact + 9 b2708 [aa] + b2708_mRNA_2 + 9 GDP C10H12N5O11P2 + 27 H+ + 9 ile1_tRNA + 27 Phosphate + 9 rib_70. tl_term_b2708_9_rib2, no gene assigned.
- 9 RF2_mono + 9 RF3_mono.GDP + 9 Rrf_mono + rib_70_elo2_b2708_9_cplx <-> tl_term_b2708_9_rib_cplx2. tl_term_b2708_9_rib_RF2_1, no gene assigned.
- 9 GTP C10H12N5O14P3 + 18 H2O + tl_term_b2708_9_rib_cplx2 -> 9 EF-G.GDP + 9 EF-Tu.GDP + 9 RF2_mono_inact + 9 RF3_mono.GDP_inact + 9 Rrf_mono_inact + 9 b2708 [aa] + b2708_mRNA_2 + 9 GDP C10H12N5O11P2 + 27 H+ + 9 ile1_tRNA + 27 Phosphate + 9 rib_70. tl_term_b2708_9_rib_RF2_2, no gene assigned.
- 14 RF1_mono + 14 RF3_mono.GDP + 14 Rrf_mono + rib_70_elo2_b2710_14_cplx <-> tl_term_b2710_14_rib_cplx. tl_term_b2710_14_rib1, no gene assigned.
- 14 GTP C10H12N5O14P3 + 28 H2O + tl_term_b2710_14_rib_cplx -> 14 EF-G.GDP + 14 EF-Tu.GDP + 14 RF1_mono_inact + 14 RF3_mono.GDP_inact + 14 Rrf_mono_inact + 14 b2710 [aa] + b2710_mRNA_2 + 14 GDP C10H12N5O11P2 + 42 H+ + 14 lys1_tRNA + 42 Phosphate + 14 rib_70. tl_term_b2710_14_rib2, no gene assigned.
- b2710_mRNA_2 -> b2710_mRNA_1 + b2710_min_slack + b2710_max_slack. b2710_CONV2, no gene assigned.
- RF1_mono + RF3_mono.GDP + Rrf_mono + rib_70_elo2_b2710_1_cplx <-> tl_term_b2710_1_rib_cplx. tl_term_b2710_1_rib1, no gene assigned.
- GTP C10H12N5O14P3 + 2 H2O + tl_term_b2710_1_rib_cplx -> EF-G.GDP + EF-Tu.GDP + RF1_mono_inact + RF3_mono.GDP_inact + Rrf_mono_inact + b2710 [aa] + b2710_mRNA_2 + GDP C10H12N5O11P2 + 3 H+ + lys1_tRNA + 3 Phosphate + rib_70. tl_term_b2710_1_rib2, no gene assigned.
- 28 RF1_mono + 28 RF3_mono.GDP + 28 Rrf_mono + rib_70_elo2_b2710_28_cplx <-> tl_term_b2710_28_rib_cplx. tl_term_b2710_28_rib1, no gene assigned.
- 28 GTP C10H12N5O14P3 + 56 H2O + tl_term_b2710_28_rib_cplx -> 28 EF-G.GDP + 28 EF-Tu.GDP + 28 RF1_mono_inact + 28 RF3_mono.GDP_inact + 28 Rrf_mono_inact + 28 b2710 [aa] + b2710_mRNA_2 + 28 GDP C10H12N5O11P2 + 84 H+ + 28 lys1_tRNA + 84 Phosphate + 28 rib_70. tl_term_b2710_28_rib2, no gene assigned.
- 11 RF2_mono + 11 RF3_mono.GDP + 11 Rrf_mono + rib_70_elo2_b2711_11_cplx <-> tl_term_b2711_11_rib_cplx. tl_term_b2711_11_rib1, no gene assigned.
- 11 GTP C10H12N5O14P3 + 22 H2O + tl_term_b2711_11_rib_cplx -> 11 EF-G.GDP + 11 EF-Tu.GDP + 11 RF2_mono_inact + 11 RF3_mono.GDP_inact + 11 Rrf_mono_inact + 11 b2711 [aa] + b2711_mRNA_2 + 11 GDP C10H12N5O11P2 + 33 H+ + 11 met1_tRNA + 33 Phosphate + 11 rib_70. tl_term_b2711_11_rib2, no gene assigned.
- b2711_mRNA_2 -> b2711_mRNA_1 + b2711_min_slack + b2711_max_slack. b2711_CONV2, no gene assigned.
- RF2_mono + RF3_mono.GDP + Rrf_mono + rib_70_elo2_b2711_1_cplx <-> tl_term_b2711_1_rib_cplx. tl_term_b2711_1_rib1, no gene assigned.
- GTP C10H12N5O14P3 + 2 H2O + tl_term_b2711_1_rib_cplx -> EF-G.GDP + EF-Tu.GDP + RF2_mono_inact + RF3_mono.GDP_inact + Rrf_mono_inact + b2711 [aa] + b2711_mRNA_2 + GDP C10H12N5O11P2 + 3 H+ + met1_tRNA + 3 Phosphate + rib_70. tl_term_b2711_1_rib2, no gene assigned.
- 22 RF2_mono + 22 RF3_mono.GDP + 22 Rrf_mono + rib_70_elo2_b2711_22_cplx <-> tl_term_b2711_22_rib_cplx. tl_term_b2711_22_rib1, no gene assigned.
- 22 GTP C10H12N5O14P3 + 44 H2O + tl_term_b2711_22_rib_cplx -> 22 EF-G.GDP + 22 EF-Tu.GDP + 22 RF2_mono_inact + 22 RF3_mono.GDP_inact + 22 Rrf_mono_inact + 22 b2711 [aa] + b2711_mRNA_2 + 22 GDP C10H12N5O11P2 + 66 H+ + 22 met1_tRNA + 66 Phosphate + 22 rib_70. tl_term_b2711_22_rib2, no gene assigned.
- RF2_mono + RF3_mono.GDP + Rrf_mono + rib_70_elo2_b2717_1_cplx <-> tl_term_b2717_1_rib_cplx. tl_term_b2717_1_rib1, no gene assigned.
- GTP C10H12N5O14P3 + 2 H2O + tl_term_b2717_1_rib_cplx -> EF-G.GDP + EF-Tu.GDP + RF2_mono_inact + RF3_mono.GDP_inact + Rrf_mono_inact + b2717 [aa] + b2717_mRNA_2 + GDP C10H12N5O11P2 + glu1_tRNA + 3 H+ + 3 Phosphate + rib_70. tl_term_b2717_1_rib2, no gene assigned.
- b2717_mRNA_2 -> b2717_mRNA_1 + b2717_min_slack + b2717_max_slack. b2717_CONV2, no gene assigned.
- 4 RF2_mono + 4 RF3_mono.GDP + 4 Rrf_mono + rib_70_elo2_b2717_4_cplx <-> tl_term_b2717_4_rib_cplx. tl_term_b2717_4_rib1, no gene assigned.
- 4 GTP C10H12N5O14P3 + 8 H2O + tl_term_b2717_4_rib_cplx -> 4 EF-G.GDP + 4 EF-Tu.GDP + 4 RF2_mono_inact + 4 RF3_mono.GDP_inact + 4 Rrf_mono_inact + 4 b2717 [aa] + b2717_mRNA_2 + 4 GDP C10H12N5O11P2 + 4 glu1_tRNA + 12 H+ + 12 Phosphate + 4 rib_70. tl_term_b2717_4_rib2, no gene assigned.
- 9 RF2_mono + 9 RF3_mono.GDP + 9 Rrf_mono + rib_70_elo2_b2717_9_cplx <-> tl_term_b2717_9_rib_cplx. tl_term_b2717_9_rib1, no gene assigned.
- 9 GTP C10H12N5O14P3 + 18 H2O + tl_term_b2717_9_rib_cplx -> 9 EF-G.GDP + 9 EF-Tu.GDP + 9 RF2_mono_inact + 9 RF3_mono.GDP_inact + 9 Rrf_mono_inact + 9 b2717 [aa] + b2717_mRNA_2 + 9 GDP C10H12N5O11P2 + 9 glu1_tRNA + 27 H+ + 27 Phosphate + 9 rib_70. tl_term_b2717_9_rib2, no gene assigned.
- RF1_mono + RF3_mono.GDP + Rrf_mono + rib_70_elo2_b2718_1_cplx <-> tl_term_b2718_1_rib_cplx. tl_term_b2718_1_rib1, no gene assigned.
- GTP C10H12N5O14P3 + 2 H2O + tl_term_b2718_1_rib_cplx -> EF-G.GDP + EF-Tu.GDP + RF1_mono_inact + RF3_mono.GDP_inact + Rrf_mono_inact + asp1_tRNA + b2718 [aa] + b2718_mRNA_2 + GDP C10H12N5O11P2 + 3 H+ + 3 Phosphate + rib_70. tl_term_b2718_1_rib2, no gene assigned.
- b2718_mRNA_2 -> b2718_mRNA_1 + b2718_min_slack + b2718_max_slack. b2718_CONV2, no gene assigned.
- 4 RF1_mono + 4 RF3_mono.GDP + 4 Rrf_mono + rib_70_elo2_b2718_4_cplx <-> tl_term_b2718_4_rib_cplx. tl_term_b2718_4_rib1, no gene assigned.
- 4 GTP C10H12N5O14P3 + 8 H2O + tl_term_b2718_4_rib_cplx -> 4 EF-G.GDP + 4 EF-Tu.GDP + 4 RF1_mono_inact + 4 RF3_mono.GDP_inact + 4 Rrf_mono_inact + 4 asp1_tRNA + 4 b2718 [aa] + b2718_mRNA_2 + 4 GDP C10H12N5O11P2 + 12 H+ + 12 Phosphate + 4 rib_70. tl_term_b2718_4_rib2, no gene assigned.
- 8 RF1_mono + 8 RF3_mono.GDP + 8 Rrf_mono + rib_70_elo2_b2718_8_cplx <-> tl_term_b2718_8_rib_cplx. tl_term_b2718_8_rib1, no gene assigned.
- 8 GTP C10H12N5O14P3 + 16 H2O + tl_term_b2718_8_rib_cplx -> 8 EF-G.GDP + 8 EF-Tu.GDP + 8 RF1_mono_inact + 8 RF3_mono.GDP_inact + 8 Rrf_mono_inact + 8 asp1_tRNA + 8 b2718 [aa] + b2718_mRNA_2 + 8 GDP C10H12N5O11P2 + 24 H+ + 24 Phosphate + 8 rib_70. tl_term_b2718_8_rib2, no gene assigned.
- 15 RF1_mono + 15 RF3_mono.GDP + 15 Rrf_mono + rib_70_elo2_b2719_15_cplx <-> tl_term_b2719_15_rib_cplx. tl_term_b2719_15_rib1, no gene assigned.
- 15 GTP C10H12N5O14P3 + 30 H2O + tl_term_b2719_15_rib_cplx -> 15 EF-G.GDP + 15 EF-Tu.GDP + 15 RF1_mono_inact + 15 RF3_mono.GDP_inact + 15 Rrf_mono_inact + 15 arg1_tRNA + 15 b2719 [aa] + b2719_mRNA_2 + 15 GDP C10H12N5O11P2 + 45 H+ + 45 Phosphate + 15 rib_70. tl_term_b2719_15_rib2, no gene assigned.
- b2719_mRNA_2 -> b2719_mRNA_1 + b2719_min_slack + b2719_max_slack. b2719_CONV2, no gene assigned.
- RF1_mono + RF3_mono.GDP + Rrf_mono + rib_70_elo2_b2719_1_cplx <-> tl_term_b2719_1_rib_cplx. tl_term_b2719_1_rib1, no gene assigned.
- GTP C10H12N5O14P3 + 2 H2O + tl_term_b2719_1_rib_cplx -> EF-G.GDP + EF-Tu.GDP + RF1_mono_inact + RF3_mono.GDP_inact + Rrf_mono_inact + arg1_tRNA + b2719 [aa] + b2719_mRNA_2 + GDP C10H12N5O11P2 + 3 H+ + 3 Phosphate + rib_70. tl_term_b2719_1_rib2, no gene assigned.
- 7 RF1_mono + 7 RF3_mono.GDP + 7 Rrf_mono + rib_70_elo2_b2719_7_cplx <-> tl_term_b2719_7_rib_cplx. tl_term_b2719_7_rib1, no gene assigned.
- 7 GTP C10H12N5O14P3 + 14 H2O + tl_term_b2719_7_rib_cplx -> 7 EF-G.GDP + 7 EF-Tu.GDP + 7 RF1_mono_inact + 7 RF3_mono.GDP_inact + 7 Rrf_mono_inact + 7 arg1_tRNA + 7 b2719 [aa] + b2719_mRNA_2 + 7 GDP C10H12N5O11P2 + 21 H+ + 21 Phosphate + 7 rib_70. tl_term_b2719_7_rib2, no gene assigned.
- 10 RF1_mono + 10 RF3_mono.GDP + 10 Rrf_mono + rib_70_elo2_b2720_10_cplx <-> tl_term_b2720_10_rib_cplx. tl_term_b2720_10_rib1, no gene assigned.
- 10 GTP C10H12N5O14P3 + 20 H2O + tl_term_b2720_10_rib_cplx -> 10 EF-G.GDP + 10 EF-Tu.GDP + 10 RF1_mono_inact + 10 RF3_mono.GDP_inact + 10 Rrf_mono_inact + 10 b2720 [aa] + b2720_mRNA_2 + 10 GDP C10H12N5O11P2 + 30 H+ + 10 ile1_tRNA + 30 Phosphate + 10 rib_70. tl_term_b2720_10_rib2, no gene assigned.
- b2720_mRNA_2 -> b2720_mRNA_1 + b2720_min_slack + b2720_max_slack. b2720_CONV2, no gene assigned.
- RF1_mono + RF3_mono.GDP + Rrf_mono + rib_70_elo2_b2720_1_cplx <-> tl_term_b2720_1_rib_cplx. tl_term_b2720_1_rib1, no gene assigned.
- GTP C10H12N5O14P3 + 2 H2O + tl_term_b2720_1_rib_cplx -> EF-G.GDP + EF-Tu.GDP + RF1_mono_inact + RF3_mono.GDP_inact + Rrf_mono_inact + b2720 [aa] + b2720_mRNA_2 + GDP C10H12N5O11P2 + 3 H+ + ile1_tRNA + 3 Phosphate + rib_70. tl_term_b2720_1_rib2, no gene assigned.
- 5 RF1_mono + 5 RF3_mono.GDP + 5 Rrf_mono + rib_70_elo2_b2720_5_cplx <-> tl_term_b2720_5_rib_cplx. tl_term_b2720_5_rib1, no gene assigned.
- 5 GTP C10H12N5O14P3 + 10 H2O + tl_term_b2720_5_rib_cplx -> 5 EF-G.GDP + 5 EF-Tu.GDP + 5 RF1_mono_inact + 5 RF3_mono.GDP_inact + 5 Rrf_mono_inact + 5 b2720 [aa] + b2720_mRNA_2 + 5 GDP C10H12N5O11P2 + 15 H+ + 5 ile1_tRNA + 15 Phosphate + 5 rib_70. tl_term_b2720_5_rib2, no gene assigned.
- 16 RF1_mono + 16 RF3_mono.GDP + 16 Rrf_mono + rib_70_elo2_b2721_16_cplx <-> tl_term_b2721_16_rib_cplx. tl_term_b2721_16_rib1, no gene assigned.
- 16 GTP C10H12N5O14P3 + 32 H2O + tl_term_b2721_16_rib_cplx -> 16 EF-G.GDP + 16 EF-Tu.GDP + 16 RF1_mono_inact + 16 RF3_mono.GDP_inact + 16 Rrf_mono_inact + 16 b2721 [aa] + b2721_mRNA_2 + 16 GDP C10H12N5O11P2 + 48 H+ + 16 lys1_tRNA + 48 Phosphate + 16 rib_70. tl_term_b2721_16_rib2, no gene assigned.
- b2721_mRNA_2 -> b2721_mRNA_1 + b2721_min_slack + b2721_max_slack. b2721_CONV2, no gene assigned.
- 16 RF2_mono + 16 RF3_mono.GDP + 16 Rrf_mono + rib_70_elo2_b2721_16_cplx <-> tl_term_b2721_16_rib_cplx2. tl_term_b2721_16_rib_RF2_1, no gene assigned.
- 16 GTP C10H12N5O14P3 + 32 H2O + tl_term_b2721_16_rib_cplx2 -> 16 EF-G.GDP + 16 EF-Tu.GDP + 16 RF2_mono_inact + 16 RF3_mono.GDP_inact + 16 Rrf_mono_inact + 16 b2721 [aa] + b2721_mRNA_2 + 16 GDP C10H12N5O11P2 + 48 H+ + 16 lys1_tRNA + 48 Phosphate + 16 rib_70. tl_term_b2721_16_rib_RF2_2, no gene assigned.
- RF1_mono + RF3_mono.GDP + Rrf_mono + rib_70_elo2_b2721_1_cplx <-> tl_term_b2721_1_rib_cplx. tl_term_b2721_1_rib1, no gene assigned.
- GTP C10H12N5O14P3 + 2 H2O + tl_term_b2721_1_rib_cplx -> EF-G.GDP + EF-Tu.GDP + RF1_mono_inact + RF3_mono.GDP_inact + Rrf_mono_inact + b2721 [aa] + b2721_mRNA_2 + GDP C10H12N5O11P2 + 3 H+ + lys1_tRNA + 3 Phosphate + rib_70. tl_term_b2721_1_rib2, no gene assigned.
- RF2_mono + RF3_mono.GDP + Rrf_mono + rib_70_elo2_b2721_1_cplx <-> tl_term_b2721_1_rib_cplx2. tl_term_b2721_1_rib_RF2_1, no gene assigned.
- GTP C10H12N5O14P3 + 2 H2O + tl_term_b2721_1_rib_cplx2 -> EF-G.GDP + EF-Tu.GDP + RF2_mono_inact + RF3_mono.GDP_inact + Rrf_mono_inact + b2721 [aa] + b2721_mRNA_2 + GDP C10H12N5O11P2 + 3 H+ + lys1_tRNA + 3 Phosphate + rib_70. tl_term_b2721_1_rib_RF2_2, no gene assigned.
- 33 RF1_mono + 33 RF3_mono.GDP + 33 Rrf_mono + rib_70_elo2_b2721_33_cplx <-> tl_term_b2721_33_rib_cplx. tl_term_b2721_33_rib1, no gene assigned.
- 33 GTP C10H12N5O14P3 + 66 H2O + tl_term_b2721_33_rib_cplx -> 33 EF-G.GDP + 33 EF-Tu.GDP + 33 RF1_mono_inact + 33 RF3_mono.GDP_inact + 33 Rrf_mono_inact + 33 b2721 [aa] + b2721_mRNA_2 + 33 GDP C10H12N5O11P2 + 99 H+ + 33 lys1_tRNA + 99 Phosphate + 33 rib_70. tl_term_b2721_33_rib2, no gene assigned.
- 33 RF2_mono + 33 RF3_mono.GDP + 33 Rrf_mono + rib_70_elo2_b2721_33_cplx <-> tl_term_b2721_33_rib_cplx2. tl_term_b2721_33_rib_RF2_1, no gene assigned.
- 33 GTP C10H12N5O14P3 + 66 H2O + tl_term_b2721_33_rib_cplx2 -> 33 EF-G.GDP + 33 EF-Tu.GDP + 33 RF2_mono_inact + 33 RF3_mono.GDP_inact + 33 Rrf_mono_inact + 33 b2721 [aa] + b2721_mRNA_2 + 33 GDP C10H12N5O11P2 + 99 H+ + 33 lys1_tRNA + 99 Phosphate + 33 rib_70. tl_term_b2721_33_rib_RF2_2, no gene assigned.
- 18 RF1_mono + 18 RF3_mono.GDP + 18 Rrf_mono + rib_70_elo2_b2722_18_cplx <-> tl_term_b2722_18_rib_cplx. tl_term_b2722_18_rib1, no gene assigned.
- 18 GTP C10H12N5O14P3 + 36 H2O + tl_term_b2722_18_rib_cplx -> 18 EF-G.GDP + 18 EF-Tu.GDP + 18 RF1_mono_inact + 18 RF3_mono.GDP_inact + 18 Rrf_mono_inact + 18 ala1_tRNA + 18 b2722 [aa] + b2722_mRNA_2 + 18 GDP C10H12N5O11P2 + 54 H+ + 54 Phosphate + 18 rib_70. tl_term_b2722_18_rib2, no gene assigned.
- b2722_mRNA_2 -> b2722_mRNA_1 + b2722_min_slack + b2722_max_slack. b2722_CONV2, no gene assigned.
- RF1_mono + RF3_mono.GDP + Rrf_mono + rib_70_elo2_b2722_1_cplx <-> tl_term_b2722_1_rib_cplx. tl_term_b2722_1_rib1, no gene assigned.
- GTP C10H12N5O14P3 + 2 H2O + tl_term_b2722_1_rib_cplx -> EF-G.GDP + EF-Tu.GDP + RF1_mono_inact + RF3_mono.GDP_inact + Rrf_mono_inact + ala1_tRNA + b2722 [aa] + b2722_mRNA_2 + GDP C10H12N5O11P2 + 3 H+ + 3 Phosphate + rib_70. tl_term_b2722_1_rib2, no gene assigned.
- 9 RF1_mono + 9 RF3_mono.GDP + 9 Rrf_mono + rib_70_elo2_b2722_9_cplx <-> tl_term_b2722_9_rib_cplx. tl_term_b2722_9_rib1, no gene assigned.
- 9 GTP C10H12N5O14P3 + 18 H2O + tl_term_b2722_9_rib_cplx -> 9 EF-G.GDP + 9 EF-Tu.GDP + 9 RF1_mono_inact + 9 RF3_mono.GDP_inact + 9 Rrf_mono_inact + 9 ala1_tRNA + 9 b2722 [aa] + b2722_mRNA_2 + 9 GDP C10H12N5O11P2 + 27 H+ + 27 Phosphate + 9 rib_70. tl_term_b2722_9_rib2, no gene assigned.
- 17 RF1_mono + 17 RF3_mono.GDP + 17 Rrf_mono + rib_70_elo2_b2723_17_cplx <-> tl_term_b2723_17_rib_cplx. tl_term_b2723_17_rib1, no gene assigned.
- 17 GTP C10H12N5O14P3 + 34 H2O + tl_term_b2723_17_rib_cplx -> 17 EF-G.GDP + 17 EF-Tu.GDP + 17 RF1_mono_inact + 17 RF3_mono.GDP_inact + 17 Rrf_mono_inact + 17 ala2_tRNA + 17 b2723 [aa] + b2723_mRNA_2 + 17 GDP C10H12N5O11P2 + 51 H+ + 51 Phosphate + 17 rib_70. tl_term_b2723_17_rib2, no gene assigned.
- b2723_mRNA_2 -> b2723_mRNA_1 + b2723_min_slack + b2723_max_slack. b2723_CONV2, no gene assigned.
- RF1_mono + RF3_mono.GDP + Rrf_mono + rib_70_elo2_b2723_1_cplx <-> tl_term_b2723_1_rib_cplx. tl_term_b2723_1_rib1, no gene assigned.
- GTP C10H12N5O14P3 + 2 H2O + tl_term_b2723_1_rib_cplx -> EF-G.GDP + EF-Tu.GDP + RF1_mono_inact + RF3_mono.GDP_inact + Rrf_mono_inact + ala2_tRNA + b2723 [aa] + b2723_mRNA_2 + GDP C10H12N5O11P2 + 3 H+ + 3 Phosphate + rib_70. tl_term_b2723_1_rib2, no gene assigned.
- 35 RF1_mono + 35 RF3_mono.GDP + 35 Rrf_mono + rib_70_elo2_b2723_35_cplx <-> tl_term_b2723_35_rib_cplx. tl_term_b2723_35_rib1, no gene assigned.
- 35 GTP C10H12N5O14P3 + 70 H2O + tl_term_b2723_35_rib_cplx -> 35 EF-G.GDP + 35 EF-Tu.GDP + 35 RF1_mono_inact + 35 RF3_mono.GDP_inact + 35 Rrf_mono_inact + 35 ala2_tRNA + 35 b2723 [aa] + b2723_mRNA_2 + 35 GDP C10H12N5O11P2 + 105 H+ + 105 Phosphate + 35 rib_70. tl_term_b2723_35_rib2, no gene assigned.
- 11 RF1_mono + 11 RF3_mono.GDP + 11 Rrf_mono + rib_70_elo2_b2724_11_cplx <-> tl_term_b2724_11_rib_cplx. tl_term_b2724_11_rib1, no gene assigned.
- 11 GTP C10H12N5O14P3 + 22 H2O + tl_term_b2724_11_rib_cplx -> 11 EF-G.GDP + 11 EF-Tu.GDP + 11 RF1_mono_inact + 11 RF3_mono.GDP_inact + 11 Rrf_mono_inact + 11 b2724 [aa] + b2724_mRNA_2 + 11 GDP C10H12N5O11P2 + 33 H+ + 11 lys1_tRNA + 33 Phosphate + 11 rib_70. tl_term_b2724_11_rib2, no gene assigned.
- b2724_mRNA_2 -> b2724_mRNA_1 + b2724_min_slack + b2724_max_slack. b2724_CONV2, no gene assigned.
- RF1_mono + RF3_mono.GDP + Rrf_mono + rib_70_elo2_b2724_1_cplx <-> tl_term_b2724_1_rib_cplx. tl_term_b2724_1_rib1, no gene assigned.
- GTP C10H12N5O14P3 + 2 H2O + tl_term_b2724_1_rib_cplx -> EF-G.GDP + EF-Tu.GDP + RF1_mono_inact + RF3_mono.GDP_inact + Rrf_mono_inact + b2724 [aa] + b2724_mRNA_2 + GDP C10H12N5O11P2 + 3 H+ + lys1_tRNA + 3 Phosphate + rib_70. tl_term_b2724_1_rib2, no gene assigned.
- 5 RF1_mono + 5 RF3_mono.GDP + 5 Rrf_mono + rib_70_elo2_b2724_5_cplx <-> tl_term_b2724_5_rib_cplx. tl_term_b2724_5_rib1, no gene assigned.
- 5 GTP C10H12N5O14P3 + 10 H2O + tl_term_b2724_5_rib_cplx -> 5 EF-G.GDP + 5 EF-Tu.GDP + 5 RF1_mono_inact + 5 RF3_mono.GDP_inact + 5 Rrf_mono_inact + 5 b2724 [aa] + b2724_mRNA_2 + 5 GDP C10H12N5O11P2 + 15 H+ + 5 lys1_tRNA + 15 Phosphate + 5 rib_70. tl_term_b2724_5_rib2, no gene assigned.
- RF1_mono + RF3_mono.GDP + Rrf_mono + rib_70_elo2_b2725_1_cplx <-> tl_term_b2725_1_rib_cplx. tl_term_b2725_1_rib1, no gene assigned.
- GTP C10H12N5O14P3 + 2 H2O + tl_term_b2725_1_rib_cplx -> EF-G.GDP + EF-Tu.GDP + RF1_mono_inact + RF3_mono.GDP_inact + Rrf_mono_inact + ala1_tRNA + b2725 [aa] + b2725_mRNA_2 + GDP C10H12N5O11P2 + 3 H+ + 3 Phosphate + rib_70. tl_term_b2725_1_rib2, no gene assigned.
- b2725_mRNA_2 -> b2725_mRNA_1 + b2725_min_slack + b2725_max_slack. b2725_CONV2, no gene assigned.
- 4 RF1_mono + 4 RF3_mono.GDP + 4 Rrf_mono + rib_70_elo2_b2725_4_cplx <-> tl_term_b2725_4_rib_cplx. tl_term_b2725_4_rib1, no gene assigned.
- 4 GTP C10H12N5O14P3 + 8 H2O + tl_term_b2725_4_rib_cplx -> 4 EF-G.GDP + 4 EF-Tu.GDP + 4 RF1_mono_inact + 4 RF3_mono.GDP_inact + 4 Rrf_mono_inact + 4 ala1_tRNA + 4 b2725 [aa] + b2725_mRNA_2 + 4 GDP C10H12N5O11P2 + 12 H+ + 12 Phosphate + 4 rib_70. tl_term_b2725_4_rib2, no gene assigned.
- 9 RF1_mono + 9 RF3_mono.GDP + 9 Rrf_mono + rib_70_elo2_b2725_9_cplx <-> tl_term_b2725_9_rib_cplx. tl_term_b2725_9_rib1, no gene assigned.
- 9 GTP C10H12N5O14P3 + 18 H2O + tl_term_b2725_9_rib_cplx -> 9 EF-G.GDP + 9 EF-Tu.GDP + 9 RF1_mono_inact + 9 RF3_mono.GDP_inact + 9 Rrf_mono_inact + 9 ala1_tRNA + 9 b2725 [aa] + b2725_mRNA_2 + 9 GDP C10H12N5O11P2 + 27 H+ + 27 Phosphate + 9 rib_70. tl_term_b2725_9_rib2, no gene assigned.
- 12 RF1_mono + 12 RF3_mono.GDP + 12 Rrf_mono + rib_70_elo2_b2738_12_cplx <-> tl_term_b2738_12_rib_cplx. tl_term_b2738_12_rib1, no gene assigned.
- 12 GTP C10H12N5O14P3 + 24 H2O + tl_term_b2738_12_rib_cplx -> 12 EF-G.GDP + 12 EF-Tu.GDP + 12 RF1_mono_inact + 12 RF3_mono.GDP_inact + 12 Rrf_mono_inact + 12 b2738 [aa] + b2738_mRNA_2 + 12 GDP C10H12N5O11P2 + 36 H+ + 36 Phosphate + 12 rib_70 + 12 serV_tRNA. tl_term_b2738_12_rib2, no gene assigned.
- b2738_mRNA_2 -> b2738_mRNA_1 + b2738_min_slack + b2738_max_slack. b2738_CONV2, no gene assigned.
- 12 RF2_mono + 12 RF3_mono.GDP + 12 Rrf_mono + rib_70_elo2_b2738_12_cplx <-> tl_term_b2738_12_rib_cplx2. tl_term_b2738_12_rib_RF2_1, no gene assigned.
- 12 GTP C10H12N5O14P3 + 24 H2O + tl_term_b2738_12_rib_cplx2 -> 12 EF-G.GDP + 12 EF-Tu.GDP + 12 RF2_mono_inact + 12 RF3_mono.GDP_inact + 12 Rrf_mono_inact + 12 b2738 [aa] + b2738_mRNA_2 + 12 GDP C10H12N5O11P2 + 36 H+ + 36 Phosphate + 12 rib_70 + 12 serV_tRNA. tl_term_b2738_12_rib_RF2_2, no gene assigned.
- RF1_mono + RF3_mono.GDP + Rrf_mono + rib_70_elo2_b2738_1_cplx <-> tl_term_b2738_1_rib_cplx. tl_term_b2738_1_rib1, no gene assigned.
- GTP C10H12N5O14P3 + 2 H2O + tl_term_b2738_1_rib_cplx -> EF-G.GDP + EF-Tu.GDP + RF1_mono_inact + RF3_mono.GDP_inact + Rrf_mono_inact + b2738 [aa] + b2738_mRNA_2 + GDP C10H12N5O11P2 + 3 H+ + 3 Phosphate + rib_70 + serV_tRNA. tl_term_b2738_1_rib2, no gene assigned.
- RF2_mono + RF3_mono.GDP + Rrf_mono + rib_70_elo2_b2738_1_cplx <-> tl_term_b2738_1_rib_cplx2. tl_term_b2738_1_rib_RF2_1, no gene assigned.
- GTP C10H12N5O14P3 + 2 H2O + tl_term_b2738_1_rib_cplx2 -> EF-G.GDP + EF-Tu.GDP + RF2_mono_inact + RF3_mono.GDP_inact + Rrf_mono_inact + b2738 [aa] + b2738_mRNA_2 + GDP C10H12N5O11P2 + 3 H+ + 3 Phosphate + rib_70 + serV_tRNA. tl_term_b2738_1_rib_RF2_2, no gene assigned.
- 6 RF1_mono + 6 RF3_mono.GDP + 6 Rrf_mono + rib_70_elo2_b2738_6_cplx <-> tl_term_b2738_6_rib_cplx. tl_term_b2738_6_rib1, no gene assigned.
- 6 GTP C10H12N5O14P3 + 12 H2O + tl_term_b2738_6_rib_cplx -> 6 EF-G.GDP + 6 EF-Tu.GDP + 6 RF1_mono_inact + 6 RF3_mono.GDP_inact + 6 Rrf_mono_inact + 6 b2738 [aa] + b2738_mRNA_2 + 6 GDP C10H12N5O11P2 + 18 H+ + 18 Phosphate + 6 rib_70 + 6 serV_tRNA. tl_term_b2738_6_rib2, no gene assigned.
- 6 RF2_mono + 6 RF3_mono.GDP + 6 Rrf_mono + rib_70_elo2_b2738_6_cplx <-> tl_term_b2738_6_rib_cplx2. tl_term_b2738_6_rib_RF2_1, no gene assigned.
- 6 GTP C10H12N5O14P3 + 12 H2O + tl_term_b2738_6_rib_cplx2 -> 6 EF-G.GDP + 6 EF-Tu.GDP + 6 RF2_mono_inact + 6 RF3_mono.GDP_inact + 6 Rrf_mono_inact + 6 b2738 [aa] + b2738_mRNA_2 + 6 GDP C10H12N5O11P2 + 18 H+ + 18 Phosphate + 6 rib_70 + 6 serV_tRNA. tl_term_b2738_6_rib_RF2_2, no gene assigned.
- 15 RF1_mono + 15 RF3_mono.GDP + 15 Rrf_mono + rib_70_elo2_b2739_15_cplx <-> tl_term_b2739_15_rib_cplx. tl_term_b2739_15_rib1, no gene assigned.
- 15 GTP C10H12N5O14P3 + 30 H2O + tl_term_b2739_15_rib_cplx -> 15 EF-G.GDP + 15 EF-Tu.GDP + 15 RF1_mono_inact + 15 RF3_mono.GDP_inact + 15 Rrf_mono_inact + 15 arg1_tRNA + 15 b2739 [aa] + b2739_mRNA_2 + 15 GDP C10H12N5O11P2 + 45 H+ + 45 Phosphate + 15 rib_70. tl_term_b2739_15_rib2, no gene assigned.
- b2739_mRNA_2 -> b2739_mRNA_1 + b2739_min_slack + b2739_max_slack. b2739_CONV2, no gene assigned.
- 15 RF2_mono + 15 RF3_mono.GDP + 15 Rrf_mono + rib_70_elo2_b2739_15_cplx <-> tl_term_b2739_15_rib_cplx2. tl_term_b2739_15_rib_RF2_1, no gene assigned.
- 15 GTP C10H12N5O14P3 + 30 H2O + tl_term_b2739_15_rib_cplx2 -> 15 EF-G.GDP + 15 EF-Tu.GDP + 15 RF2_mono_inact + 15 RF3_mono.GDP_inact + 15 Rrf_mono_inact + 15 arg1_tRNA + 15 b2739 [aa] + b2739_mRNA_2 + 15 GDP C10H12N5O11P2 + 45 H+ + 45 Phosphate + 15 rib_70. tl_term_b2739_15_rib_RF2_2, no gene assigned.
- RF1_mono + RF3_mono.GDP + Rrf_mono + rib_70_elo2_b2739_1_cplx <-> tl_term_b2739_1_rib_cplx. tl_term_b2739_1_rib1, no gene assigned.
- GTP C10H12N5O14P3 + 2 H2O + tl_term_b2739_1_rib_cplx -> EF-G.GDP + EF-Tu.GDP + RF1_mono_inact + RF3_mono.GDP_inact + Rrf_mono_inact + arg1_tRNA + b2739 [aa] + b2739_mRNA_2 + GDP C10H12N5O11P2 + 3 H+ + 3 Phosphate + rib_70. tl_term_b2739_1_rib2, no gene assigned.
- RF2_mono + RF3_mono.GDP + Rrf_mono + rib_70_elo2_b2739_1_cplx <-> tl_term_b2739_1_rib_cplx2. tl_term_b2739_1_rib_RF2_1, no gene assigned.
- GTP C10H12N5O14P3 + 2 H2O + tl_term_b2739_1_rib_cplx2 -> EF-G.GDP + EF-Tu.GDP + RF2_mono_inact + RF3_mono.GDP_inact + Rrf_mono_inact + arg1_tRNA + b2739 [aa] + b2739_mRNA_2 + GDP C10H12N5O11P2 + 3 H+ + 3 Phosphate + rib_70. tl_term_b2739_1_rib_RF2_2, no gene assigned.
- 7 RF1_mono + 7 RF3_mono.GDP + 7 Rrf_mono + rib_70_elo2_b2739_7_cplx <-> tl_term_b2739_7_rib_cplx. tl_term_b2739_7_rib1, no gene assigned.
- 7 GTP C10H12N5O14P3 + 14 H2O + tl_term_b2739_7_rib_cplx -> 7 EF-G.GDP + 7 EF-Tu.GDP + 7 RF1_mono_inact + 7 RF3_mono.GDP_inact + 7 Rrf_mono_inact + 7 arg1_tRNA + 7 b2739 [aa] + b2739_mRNA_2 + 7 GDP C10H12N5O11P2 + 21 H+ + 21 Phosphate + 7 rib_70. tl_term_b2739_7_rib2, no gene assigned.
- 7 RF2_mono + 7 RF3_mono.GDP + 7 Rrf_mono + rib_70_elo2_b2739_7_cplx <-> tl_term_b2739_7_rib_cplx2. tl_term_b2739_7_rib_RF2_1, no gene assigned.
- 7 GTP C10H12N5O14P3 + 14 H2O + tl_term_b2739_7_rib_cplx2 -> 7 EF-G.GDP + 7 EF-Tu.GDP + 7 RF2_mono_inact + 7 RF3_mono.GDP_inact + 7 Rrf_mono_inact + 7 arg1_tRNA + 7 b2739 [aa] + b2739_mRNA_2 + 7 GDP C10H12N5O11P2 + 21 H+ + 21 Phosphate + 7 rib_70. tl_term_b2739_7_rib_RF2_2, no gene assigned.
- 19 RF1_mono + 19 RF3_mono.GDP + 19 Rrf_mono + rib_70_elo2_b2741_19_cplx <-> tl_term_b2741_19_rib_cplx. tl_term_b2741_19_rib1, no gene assigned.
- 19 GTP C10H12N5O14P3 + 38 H2O + tl_term_b2741_19_rib_cplx -> 19 EF-G.GDP + 19 EF-Tu.GDP + 19 RF1_mono_inact + 19 RF3_mono.GDP_inact + 19 Rrf_mono_inact + 19 b2741 [aa] + b2741_mRNA_2 + 19 GDP C10H12N5O11P2 + 19 glu1_tRNA + 57 H+ + 57 Phosphate + 19 rib_70. tl_term_b2741_19_rib2, no gene assigned.
- b2741_mRNA_2 -> b2741_mRNA_1 + b2741_min_slack + b2741_max_slack. b2741_CONV2, no gene assigned.
- 19 RF2_mono + 19 RF3_mono.GDP + 19 Rrf_mono + rib_70_elo2_b2741_19_cplx <-> tl_term_b2741_19_rib_cplx2. tl_term_b2741_19_rib_RF2_1, no gene assigned.
- 19 GTP C10H12N5O14P3 + 38 H2O + tl_term_b2741_19_rib_cplx2 -> 19 EF-G.GDP + 19 EF-Tu.GDP + 19 RF2_mono_inact + 19 RF3_mono.GDP_inact + 19 Rrf_mono_inact + 19 b2741 [aa] + b2741_mRNA_2 + 19 GDP C10H12N5O11P2 + 19 glu1_tRNA + 57 H+ + 57 Phosphate + 19 rib_70. tl_term_b2741_19_rib_RF2_2, no gene assigned.
- RF1_mono + RF3_mono.GDP + Rrf_mono + rib_70_elo2_b2741_1_cplx <-> tl_term_b2741_1_rib_cplx. tl_term_b2741_1_rib1, no gene assigned.
- GTP C10H12N5O14P3 + 2 H2O + tl_term_b2741_1_rib_cplx -> EF-G.GDP + EF-Tu.GDP + RF1_mono_inact + RF3_mono.GDP_inact + Rrf_mono_inact + b2741 [aa] + b2741_mRNA_2 + GDP C10H12N5O11P2 + glu1_tRNA + 3 H+ + 3 Phosphate + rib_70. tl_term_b2741_1_rib2, no gene assigned.
- RF2_mono + RF3_mono.GDP + Rrf_mono + rib_70_elo2_b2741_1_cplx <-> tl_term_b2741_1_rib_cplx2. tl_term_b2741_1_rib_RF2_1, no gene assigned.
- GTP C10H12N5O14P3 + 2 H2O + tl_term_b2741_1_rib_cplx2 -> EF-G.GDP + EF-Tu.GDP + RF2_mono_inact + RF3_mono.GDP_inact + Rrf_mono_inact + b2741 [aa] + b2741_mRNA_2 + GDP C10H12N5O11P2 + glu1_tRNA + 3 H+ + 3 Phosphate + rib_70. tl_term_b2741_1_rib_RF2_2, no gene assigned.
- 9 RF1_mono + 9 RF3_mono.GDP + 9 Rrf_mono + rib_70_elo2_b2741_9_cplx <-> tl_term_b2741_9_rib_cplx. tl_term_b2741_9_rib1, no gene assigned.
- 9 GTP C10H12N5O14P3 + 18 H2O + tl_term_b2741_9_rib_cplx -> 9 EF-G.GDP + 9 EF-Tu.GDP + 9 RF1_mono_inact + 9 RF3_mono.GDP_inact + 9 Rrf_mono_inact + 9 b2741 [aa] + b2741_mRNA_2 + 9 GDP C10H12N5O11P2 + 9 glu1_tRNA + 27 H+ + 27 Phosphate + 9 rib_70. tl_term_b2741_9_rib2, no gene assigned.
- 9 RF2_mono + 9 RF3_mono.GDP + 9 Rrf_mono + rib_70_elo2_b2741_9_cplx <-> tl_term_b2741_9_rib_cplx2. tl_term_b2741_9_rib_RF2_1, no gene assigned.
- 9 GTP C10H12N5O14P3 + 18 H2O + tl_term_b2741_9_rib_cplx2 -> 9 EF-G.GDP + 9 EF-Tu.GDP + 9 RF2_mono_inact + 9 RF3_mono.GDP_inact + 9 Rrf_mono_inact + 9 b2741 [aa] + b2741_mRNA_2 + 9 GDP C10H12N5O11P2 + 9 glu1_tRNA + 27 H+ + 27 Phosphate + 9 rib_70. tl_term_b2741_9_rib_RF2_2, no gene assigned.
- 11 RF1_mono + 11 RF3_mono.GDP + 11 Rrf_mono + rib_70_elo2_b2742_11_cplx <-> tl_term_b2742_11_rib_cplx. tl_term_b2742_11_rib1, no gene assigned.
- 11 GTP C10H12N5O14P3 + 22 H2O + tl_term_b2742_11_rib_cplx -> 11 EF-G.GDP + 11 EF-Tu.GDP + 11 RF1_mono_inact + 11 RF3_mono.GDP_inact + 11 Rrf_mono_inact + 11 arg1_tRNA + 11 b2742 [aa] + b2742_mRNA_2 + 11 GDP C10H12N5O11P2 + 33 H+ + 33 Phosphate + 11 rib_70. tl_term_b2742_11_rib2, no gene assigned.
- b2742_mRNA_2 -> b2742_mRNA_1 + b2742_min_slack + b2742_max_slack. b2742_CONV2, no gene assigned.
- 11 RF2_mono + 11 RF3_mono.GDP + 11 Rrf_mono + rib_70_elo2_b2742_11_cplx <-> tl_term_b2742_11_rib_cplx2. tl_term_b2742_11_rib_RF2_1, no gene assigned.
- 11 GTP C10H12N5O14P3 + 22 H2O + tl_term_b2742_11_rib_cplx2 -> 11 EF-G.GDP + 11 EF-Tu.GDP + 11 RF2_mono_inact + 11 RF3_mono.GDP_inact + 11 Rrf_mono_inact + 11 arg1_tRNA + 11 b2742 [aa] + b2742_mRNA_2 + 11 GDP C10H12N5O11P2 + 33 H+ + 33 Phosphate + 11 rib_70. tl_term_b2742_11_rib_RF2_2, no gene assigned.
- RF1_mono + RF3_mono.GDP + Rrf_mono + rib_70_elo2_b2742_1_cplx <-> tl_term_b2742_1_rib_cplx. tl_term_b2742_1_rib1, no gene assigned.
- GTP C10H12N5O14P3 + 2 H2O + tl_term_b2742_1_rib_cplx -> EF-G.GDP + EF-Tu.GDP + RF1_mono_inact + RF3_mono.GDP_inact + Rrf_mono_inact + arg1_tRNA + b2742 [aa] + b2742_mRNA_2 + GDP C10H12N5O11P2 + 3 H+ + 3 Phosphate + rib_70. tl_term_b2742_1_rib2, no gene assigned.
- RF2_mono + RF3_mono.GDP + Rrf_mono + rib_70_elo2_b2742_1_cplx <-> tl_term_b2742_1_rib_cplx2. tl_term_b2742_1_rib_RF2_1, no gene assigned.
- GTP C10H12N5O14P3 + 2 H2O + tl_term_b2742_1_rib_cplx2 -> EF-G.GDP + EF-Tu.GDP + RF2_mono_inact + RF3_mono.GDP_inact + Rrf_mono_inact + arg1_tRNA + b2742 [aa] + b2742_mRNA_2 + GDP C10H12N5O11P2 + 3 H+ + 3 Phosphate + rib_70. tl_term_b2742_1_rib_RF2_2, no gene assigned.
- 22 RF1_mono + 22 RF3_mono.GDP + 22 Rrf_mono + rib_70_elo2_b2742_22_cplx <-> tl_term_b2742_22_rib_cplx. tl_term_b2742_22_rib1, no gene assigned.
- 22 GTP C10H12N5O14P3 + 44 H2O + tl_term_b2742_22_rib_cplx -> 22 EF-G.GDP + 22 EF-Tu.GDP + 22 RF1_mono_inact + 22 RF3_mono.GDP_inact + 22 Rrf_mono_inact + 22 arg1_tRNA + 22 b2742 [aa] + b2742_mRNA_2 + 22 GDP C10H12N5O11P2 + 66 H+ + 66 Phosphate + 22 rib_70. tl_term_b2742_22_rib2, no gene assigned.
- 22 RF2_mono + 22 RF3_mono.GDP + 22 Rrf_mono + rib_70_elo2_b2742_22_cplx <-> tl_term_b2742_22_rib_cplx2. tl_term_b2742_22_rib_RF2_1, no gene assigned.
- 22 GTP C10H12N5O14P3 + 44 H2O + tl_term_b2742_22_rib_cplx2 -> 22 EF-G.GDP + 22 EF-Tu.GDP + 22 RF2_mono_inact + 22 RF3_mono.GDP_inact + 22 Rrf_mono_inact + 22 arg1_tRNA + 22 b2742 [aa] + b2742_mRNA_2 + 22 GDP C10H12N5O11P2 + 66 H+ + 66 Phosphate + 22 rib_70. tl_term_b2742_22_rib_RF2_2, no gene assigned.
- 12 RF1_mono + 12 RF3_mono.GDP + 12 Rrf_mono + rib_70_elo2_b2743_12_cplx <-> tl_term_b2743_12_rib_cplx. tl_term_b2743_12_rib1, no gene assigned.
- 12 GTP C10H12N5O14P3 + 24 H2O + tl_term_b2743_12_rib_cplx -> 12 EF-G.GDP + 12 EF-Tu.GDP + 12 RF1_mono_inact + 12 RF3_mono.GDP_inact + 12 Rrf_mono_inact + 12 ala1_tRNA + 12 b2743 [aa] + b2743_mRNA_2 + 12 GDP C10H12N5O11P2 + 36 H+ + 36 Phosphate + 12 rib_70. tl_term_b2743_12_rib2, no gene assigned.
- b2743_mRNA_2 -> b2743_mRNA_1 + b2743_min_slack + b2743_max_slack. b2743_CONV2, no gene assigned.
- 12 RF2_mono + 12 RF3_mono.GDP + 12 Rrf_mono + rib_70_elo2_b2743_12_cplx <-> tl_term_b2743_12_rib_cplx2. tl_term_b2743_12_rib_RF2_1, no gene assigned.
- 12 GTP C10H12N5O14P3 + 24 H2O + tl_term_b2743_12_rib_cplx2 -> 12 EF-G.GDP + 12 EF-Tu.GDP + 12 RF2_mono_inact + 12 RF3_mono.GDP_inact + 12 Rrf_mono_inact + 12 ala1_tRNA + 12 b2743 [aa] + b2743_mRNA_2 + 12 GDP C10H12N5O11P2 + 36 H+ + 36 Phosphate + 12 rib_70. tl_term_b2743_12_rib_RF2_2, no gene assigned.
- RF1_mono + RF3_mono.GDP + Rrf_mono + rib_70_elo2_b2743_1_cplx <-> tl_term_b2743_1_rib_cplx. tl_term_b2743_1_rib1, no gene assigned.
- GTP C10H12N5O14P3 + 2 H2O + tl_term_b2743_1_rib_cplx -> EF-G.GDP + EF-Tu.GDP + RF1_mono_inact + RF3_mono.GDP_inact + Rrf_mono_inact + ala1_tRNA + b2743 [aa] + b2743_mRNA_2 + GDP C10H12N5O11P2 + 3 H+ + 3 Phosphate + rib_70. tl_term_b2743_1_rib2, no gene assigned.
- RF2_mono + RF3_mono.GDP + Rrf_mono + rib_70_elo2_b2743_1_cplx <-> tl_term_b2743_1_rib_cplx2. tl_term_b2743_1_rib_RF2_1, no gene assigned.
- GTP C10H12N5O14P3 + 2 H2O + tl_term_b2743_1_rib_cplx2 -> EF-G.GDP + EF-Tu.GDP + RF2_mono_inact + RF3_mono.GDP_inact + Rrf_mono_inact + ala1_tRNA + b2743 [aa] + b2743_mRNA_2 + GDP C10H12N5O11P2 + 3 H+ + 3 Phosphate + rib_70. tl_term_b2743_1_rib_RF2_2, no gene assigned.
- 6 RF1_mono + 6 RF3_mono.GDP + 6 Rrf_mono + rib_70_elo2_b2743_6_cplx <-> tl_term_b2743_6_rib_cplx. tl_term_b2743_6_rib1, no gene assigned.
- 6 GTP C10H12N5O14P3 + 12 H2O + tl_term_b2743_6_rib_cplx -> 6 EF-G.GDP + 6 EF-Tu.GDP + 6 RF1_mono_inact + 6 RF3_mono.GDP_inact + 6 Rrf_mono_inact + 6 ala1_tRNA + 6 b2743 [aa] + b2743_mRNA_2 + 6 GDP C10H12N5O11P2 + 18 H+ + 18 Phosphate + 6 rib_70. tl_term_b2743_6_rib2, no gene assigned.
- 6 RF2_mono + 6 RF3_mono.GDP + 6 Rrf_mono + rib_70_elo2_b2743_6_cplx <-> tl_term_b2743_6_rib_cplx2. tl_term_b2743_6_rib_RF2_1, no gene assigned.
- 6 GTP C10H12N5O14P3 + 12 H2O + tl_term_b2743_6_rib_cplx2 -> 6 EF-G.GDP + 6 EF-Tu.GDP + 6 RF2_mono_inact + 6 RF3_mono.GDP_inact + 6 Rrf_mono_inact + 6 ala1_tRNA + 6 b2743 [aa] + b2743_mRNA_2 + 6 GDP C10H12N5O11P2 + 18 H+ + 18 Phosphate + 6 rib_70. tl_term_b2743_6_rib_RF2_2, no gene assigned.
- 14 RF1_mono + 14 RF3_mono.GDP + 14 Rrf_mono + rib_70_elo2_b2744_14_cplx <-> tl_term_b2744_14_rib_cplx. tl_term_b2744_14_rib1, no gene assigned.
- 14 GTP C10H12N5O14P3 + 28 H2O + tl_term_b2744_14_rib_cplx -> 14 EF-G.GDP + 14 EF-Tu.GDP + 14 RF1_mono_inact + 14 RF3_mono.GDP_inact + 14 Rrf_mono_inact + 14 b2744 [aa] + b2744_mRNA_2 + 14 GDP C10H12N5O11P2 + 42 H+ + 42 Phosphate + 14 rib_70 + 14 trpT_tRNA. tl_term_b2744_14_rib2, no gene assigned.
- b2744_mRNA_2 -> b2744_mRNA_1 + b2744_min_slack + b2744_max_slack. b2744_CONV2, no gene assigned.
- 14 RF2_mono + 14 RF3_mono.GDP + 14 Rrf_mono + rib_70_elo2_b2744_14_cplx <-> tl_term_b2744_14_rib_cplx2. tl_term_b2744_14_rib_RF2_1, no gene assigned.
- 14 GTP C10H12N5O14P3 + 28 H2O + tl_term_b2744_14_rib_cplx2 -> 14 EF-G.GDP + 14 EF-Tu.GDP + 14 RF2_mono_inact + 14 RF3_mono.GDP_inact + 14 Rrf_mono_inact + 14 b2744 [aa] + b2744_mRNA_2 + 14 GDP C10H12N5O11P2 + 42 H+ + 42 Phosphate + 14 rib_70 + 14 trpT_tRNA. tl_term_b2744_14_rib_RF2_2, no gene assigned.
- RF1_mono + RF3_mono.GDP + Rrf_mono + rib_70_elo2_b2744_1_cplx <-> tl_term_b2744_1_rib_cplx. tl_term_b2744_1_rib1, no gene assigned.
- GTP C10H12N5O14P3 + 2 H2O + tl_term_b2744_1_rib_cplx -> EF-G.GDP + EF-Tu.GDP + RF1_mono_inact + RF3_mono.GDP_inact + Rrf_mono_inact + b2744 [aa] + b2744_mRNA_2 + GDP C10H12N5O11P2 + 3 H+ + 3 Phosphate + rib_70 + trpT_tRNA. tl_term_b2744_1_rib2, no gene assigned.
- RF2_mono + RF3_mono.GDP + Rrf_mono + rib_70_elo2_b2744_1_cplx <-> tl_term_b2744_1_rib_cplx2. tl_term_b2744_1_rib_RF2_1, no gene assigned.
- GTP C10H12N5O14P3 + 2 H2O + tl_term_b2744_1_rib_cplx2 -> EF-G.GDP + EF-Tu.GDP + RF2_mono_inact + RF3_mono.GDP_inact + Rrf_mono_inact + b2744 [aa] + b2744_mRNA_2 + GDP C10H12N5O11P2 + 3 H+ + 3 Phosphate + rib_70 + trpT_tRNA. tl_term_b2744_1_rib_RF2_2, no gene assigned.
- 7 RF1_mono + 7 RF3_mono.GDP + 7 Rrf_mono + rib_70_elo2_b2744_7_cplx <-> tl_term_b2744_7_rib_cplx. tl_term_b2744_7_rib1, no gene assigned.
- 7 GTP C10H12N5O14P3 + 14 H2O + tl_term_b2744_7_rib_cplx -> 7 EF-G.GDP + 7 EF-Tu.GDP + 7 RF1_mono_inact + 7 RF3_mono.GDP_inact + 7 Rrf_mono_inact + 7 b2744 [aa] + b2744_mRNA_2 + 7 GDP C10H12N5O11P2 + 21 H+ + 21 Phosphate + 7 rib_70 + 7 trpT_tRNA. tl_term_b2744_7_rib2, no gene assigned.
- 7 RF2_mono + 7 RF3_mono.GDP + 7 Rrf_mono + rib_70_elo2_b2744_7_cplx <-> tl_term_b2744_7_rib_cplx2. tl_term_b2744_7_rib_RF2_1, no gene assigned.
- 7 GTP C10H12N5O14P3 + 14 H2O + tl_term_b2744_7_rib_cplx2 -> 7 EF-G.GDP + 7 EF-Tu.GDP + 7 RF2_mono_inact + 7 RF3_mono.GDP_inact + 7 Rrf_mono_inact + 7 b2744 [aa] + b2744_mRNA_2 + 7 GDP C10H12N5O11P2 + 21 H+ + 21 Phosphate + 7 rib_70 + 7 trpT_tRNA. tl_term_b2744_7_rib_RF2_2, no gene assigned.
- 10 RF1_mono + 10 RF3_mono.GDP + 10 Rrf_mono + rib_70_elo2_b2745_10_cplx <-> tl_term_b2745_10_rib_cplx. tl_term_b2745_10_rib1, no gene assigned.
- 10 GTP C10H12N5O14P3 + 20 H2O + tl_term_b2745_10_rib_cplx -> 10 EF-G.GDP + 10 EF-Tu.GDP + 10 RF1_mono_inact + 10 RF3_mono.GDP_inact + 10 Rrf_mono_inact + 10 b2745 [aa] + b2745_mRNA_2 + 10 GDP C10H12N5O11P2 + 10 glu1_tRNA + 30 H+ + 30 Phosphate + 10 rib_70. tl_term_b2745_10_rib2, no gene assigned.
- b2745_mRNA_2 -> b2745_mRNA_1 + b2745_min_slack + b2745_max_slack. b2745_CONV2, no gene assigned.
- 10 RF2_mono + 10 RF3_mono.GDP + 10 Rrf_mono + rib_70_elo2_b2745_10_cplx <-> tl_term_b2745_10_rib_cplx2. tl_term_b2745_10_rib_RF2_1, no gene assigned.
- 10 GTP C10H12N5O14P3 + 20 H2O + tl_term_b2745_10_rib_cplx2 -> 10 EF-G.GDP + 10 EF-Tu.GDP + 10 RF2_mono_inact + 10 RF3_mono.GDP_inact + 10 Rrf_mono_inact + 10 b2745 [aa] + b2745_mRNA_2 + 10 GDP C10H12N5O11P2 + 10 glu1_tRNA + 30 H+ + 30 Phosphate + 10 rib_70. tl_term_b2745_10_rib_RF2_2, no gene assigned.
- RF1_mono + RF3_mono.GDP + Rrf_mono + rib_70_elo2_b2745_1_cplx <-> tl_term_b2745_1_rib_cplx. tl_term_b2745_1_rib1, no gene assigned.
- GTP C10H12N5O14P3 + 2 H2O + tl_term_b2745_1_rib_cplx -> EF-G.GDP + EF-Tu.GDP + RF1_mono_inact + RF3_mono.GDP_inact + Rrf_mono_inact + b2745 [aa] + b2745_mRNA_2 + GDP C10H12N5O11P2 + glu1_tRNA + 3 H+ + 3 Phosphate + rib_70. tl_term_b2745_1_rib2, no gene assigned.
- RF2_mono + RF3_mono.GDP + Rrf_mono + rib_70_elo2_b2745_1_cplx <-> tl_term_b2745_1_rib_cplx2. tl_term_b2745_1_rib_RF2_1, no gene assigned.
- GTP C10H12N5O14P3 + 2 H2O + tl_term_b2745_1_rib_cplx2 -> EF-G.GDP + EF-Tu.GDP + RF2_mono_inact + RF3_mono.GDP_inact + Rrf_mono_inact + b2745 [aa] + b2745_mRNA_2 + GDP C10H12N5O11P2 + glu1_tRNA + 3 H+ + 3 Phosphate + rib_70. tl_term_b2745_1_rib_RF2_2, no gene assigned.
- 20 RF1_mono + 20 RF3_mono.GDP + 20 Rrf_mono + rib_70_elo2_b2745_20_cplx <-> tl_term_b2745_20_rib_cplx. tl_term_b2745_20_rib1, no gene assigned.
- 20 GTP C10H12N5O14P3 + 40 H2O + tl_term_b2745_20_rib_cplx -> 20 EF-G.GDP + 20 EF-Tu.GDP + 20 RF1_mono_inact + 20 RF3_mono.GDP_inact + 20 Rrf_mono_inact + 20 b2745 [aa] + b2745_mRNA_2 + 20 GDP C10H12N5O11P2 + 20 glu1_tRNA + 60 H+ + 60 Phosphate + 20 rib_70. tl_term_b2745_20_rib2, no gene assigned.